Valine, leucine and isoleucine degradation in Brucella melitensis (strain M28)
Subsystem of Path2Models BMID000000142586, a genome-scale metabolic model of Brucella melitensis (strain M28). It holds 32 reactions and 34 genes.
The model assigns no subsystems; reactions are grouped by the KEGG pathway of their KEGG reaction, so a group may be only a fragment of its pathway. Arrows are two-way because the pipeline did not curate directions.

reaction | equation | compartment | EC | gene rule | PMID
MNXR341_i: Acetyl-CoA:acetyl-CoA C-acetyltransferase | CoA + acetoacetyl-CoA(4-) <-> 2 acetyl-CoA(4-) | intracellular | 2.3.1.16, 2.3.1.9 | BM28_A1767 or BM28_B0425 or BM28_B0762 | -
MNXR2984_i: (S)-3-hydroxy-3-methylglutaryl-CoA acetoacetate-lyase (acetyl-CoA-forming) | acetoacetate + acetyl-CoA(4-) <-> (3S)-3-hydroxy-3-methylglutaryl-CoA(5-) | intracellular | 4.1.3.4 | BM28_A0016 | -
MNXR31881_i: (S)-3-Hydroxy-3-methylglutaryl-CoA hydro-lyase (trans-3-methylglutaconyl-CoA-forming) | H2O + 3-methylglutaconyl-CoA <-> (3S)-3-hydroxy-3-methylglutaryl-CoA(5-) | intracellular | 4.2.1.18 | BM28_A0015 | -
MNXR35990_i: 3-Methylcrotonoyl-CoA:carbon-dioxide ligase (ADP-forming) | H(+) + ADP + phosphate + 3-methylglutaconyl-CoA <-> ATP + 3-methylbut-2-enoyl-CoA + bicarbonate | intracellular | 6.4.1.4 | BM28_A0017 or BM28_A0018 | -
MNXR4384_i: Propanoyl-CoA:carbon-dioxide ligase (ADP-forming) | H(+) + (S)-methylmalonyl-CoA(5-) + ADP + phosphate <-> ATP + bicarbonate + propionyl-CoA(4-) | intracellular | 6.4.1.3 | BM28_A1195 or BM28_A1196 | -
MNXR3609_i: (S)-Methylmalonate semialdehyde:NAD+ oxidoreductase (CoA-propanoylating) | CoA + NAD(+) + (S)-methylmalonate semialdehyde <-> NADH(2-) + CO(2) + propionyl-CoA(4-) | intracellular | 1.2.1.27 | BM28_A1824 | -
MNXR60447_i: R07603 | 2 H(+) + (S)-3-methyl-2-oxovalerate + Thiamine diphosphate <-> CO(2) + 2-Methyl-1-hydroxybutyl-TPP | intracellular | 1.2.4.4 | BM28_B0034 or BM28_B0497 or BM28_B0498 or BM28_B1083 or BM28_A1134 or BM28_A1909 or BM28_B0499 or BM28_B0500 | -
MNXR60448_i: R07604 | H(+) + [Dihydrolipoyllysine-residue (2-methylpropanoyl)transferase] S-(2-methylbutanoyl)dihydrolipoyllysine + Thiamine diphosphate <-> 2-Methyl-1-hydroxybutyl-TPP + Enzyme N6-(lipoyl)lysine | intracellular | 1.2.4.4 | BM28_B0034 or BM28_B0497 or BM28_B0498 or BM28_B1083 or BM28_A1134 or BM28_A1909 or BM28_B0499 or BM28_B0500 | -
MNXR60456_i: enzyme N6-(dihydrolipoyl)lysine:NAD+ oxidoreductase | H(+) + NADH(2-) + Enzyme N6-(lipoyl)lysine <-> dihydrolipoylprotein + NAD(+) | intracellular | 1.8.1.4 | BM28_A1134 or BM28_A1909 or BM28_B0500 or BM28_A1913 or BM28_A1914 or BM28_B0034 or BM28_B0497 or BM28_B0498 or BM28_B0499 or BM28_B1083 or BM28_A1135 or BM28_A1136 or BM28_A1137 or BM28_B0036 or BM28_B1085 | -
MNXR59455_i: (S)-2-methylbutanoyl-CoA:enzyme N6-(dihydrolipoyl)lysine S-(2-methylbutanoyl)transferase | dihydrolipoylprotein + 2-methylbutanoyl-CoA <-> CoA + [Dihydrolipoyllysine-residue (2-methylpropanoyl)transferase] S-(2-methylbutanoyl)dihydrolipoyllysine | intracellular | 2.3.1.168 | BM28_B0499 or BM28_A1134 or BM28_A1909 or BM28_B0034 or BM28_B0497 or BM28_B0498 or BM28_B0500 or BM28_B1083 | -
MNXR15106_i: 2-methylpropanoyl-CoA:enzyme N6-(dihydrolipoyl)lysine S-(2-methylpropanoyl)transferase | dihydrolipoylprotein + isobutyryl-CoA <-> CoA + [Dihydrolipoyllysine-residue (2-methylpropanoyl)transferase] S-(2-methylpropanoyl)dihydrolipoyllysine | intracellular | 2.3.1.168 | BM28_B0499 | -
MNXR60444_i: R07600 | H(+) + [Dihydrolipoyllysine-residue (2-methylpropanoyl)transferase] S-(2-methylpropanoyl)dihydrolipoyllysine + Thiamine diphosphate <-> 2-Methyl-1-hydroxypropyl-TPP + Enzyme N6-(lipoyl)lysine | intracellular | 1.2.4.4 | BM28_B0034 or BM28_B0497 or BM28_B0498 or BM28_B1083 | -
MNXR60443_i: R07599 | 2 H(+) + 3-methyl-2-oxobutanoate + Thiamine diphosphate <-> CO(2) + 2-Methyl-1-hydroxypropyl-TPP | intracellular | 1.2.4.4 | BM28_B0034 or BM28_B0497 or BM28_B0498 or BM28_B1083 | -
MNXR60445_i: R07601 | 2 H(+) + 4-methyl-2-oxopentanoate + Thiamine diphosphate <-> CO(2) + 3-Methyl-1-hydroxybutyl-TPP | intracellular | 1.2.4.4 | BM28_B0034 or BM28_B0497 or BM28_B0498 or BM28_B1083 | -
MNXR60446_i: R07602 | H(+) + [Dihydrolipoyllysine-residue (2-methylpropanoyl)transferase] S-(3-methylbutanoyl)dihydrolipoyllysine + Thiamine diphosphate <-> 3-Methyl-1-hydroxybutyl-TPP + Enzyme N6-(lipoyl)lysine | intracellular | 1.2.4.4 | BM28_B0034 or BM28_B0497 or BM28_B0498 or BM28_B1083 | -
MNXR15557_i: 3-methylbutanoyl-CoA:enzyme N6-(dihydrolipoyl)lysine S-(3-methylbutanoyl)transferase | dihydrolipoylprotein + isovaleryl-CoA <-> CoA + [Dihydrolipoyllysine-residue (2-methylpropanoyl)transferase] S-(3-methylbutanoyl)dihydrolipoyllysine | intracellular | 2.3.1.168 | BM28_B0499 | -
MNXR2960_i: 3-Hydroxy-2-methylpropanoate:NAD+ oxidoreductase | 3-hydroxy-2-isobutyrate + NAD(+) <-> H(+) + NADH(2-) + (S)-methylmalonate semialdehyde | intracellular | 1.1.1.31, 1.1.1.35 | BM28_B0761 | -
MNXR15472_i: (S)-Methylmalonate semialdehyde:NAD+ oxidoreductase | H2O + NAD(+) + (S)-methylmalonate semialdehyde <-> 2 H(+) + NADH(2-) + methylmalonate(2-) | intracellular | 1.2.1.3 | BM28_A0219 or BM28_B0873 | -
MNXR2909_i: (2S,3S)-3-hydroxy-2-methylbutanoyl-CoA:NAD+ oxidoreductase | H(+) + NADH(2-) + 2-methylacetoacetyl-CoA(4-) <-> (2S,3S)-3-hydroxy-2-methylbutanoyl-CoA(4-) + NAD(+) | intracellular | 1.1.1.178, 1.1.1.35 | BM28_B0761 | -
MNXR1873_i: (2S,3S)-3-Hydroxy-2-methylbutanoyl-CoA hydro-liase | H2O + 2-methylbut-2-enoyl-CoA <-> (2S,3S)-3-hydroxy-2-methylbutanoyl-CoA(4-) | intracellular | 4.2.1.17 | BM28_A2172 or BM28_B0761 | -
MNXR5732_i: L-leucine:NAD+ oxidoreductase (deaminating) | H(+) + NADH(2-) + NH4(+) + 4-methyl-2-oxopentanoate <-> L-leucine zwitterion + H2O + NAD(+) | intracellular | 1.4.1.9 | BM28_B0637 | -
MNXR31792_i: L-Leucine:2-oxoglutarate aminotransferase | 4-methyl-2-oxopentanoate + L-glutamate <-> L-leucine zwitterion + 2-oxoglutarate | intracellular | 2.6.1.42, 2.6.1.6, 2.6.1.67 | BM28_B0637 | -
MNXR32586_i: L-Valine:2-oxoglutarate aminotransferase | 3-methyl-2-oxobutanoate + L-glutamate <-> L-valine zwitterion + 2-oxoglutarate | intracellular | 2.6.1.42, 2.6.1.6 | BM28_B0637 | -
MNXR31743_i: L-Isoleucine:2-oxoglutarate aminotransferase | 2-oxoglutarate + L-isoleucine zwitterion <-> (S)-3-methyl-2-oxovalerate + L-glutamate | intracellular | 2.6.1.42, 2.6.1.67 | BM28_B0637 | -
MNXR5949_i: L-Isoleucine:oxygen oxidoreductase (deaminating) | H2O + L-isoleucine zwitterion + dioxygen <-> NH4(+) + hydrogen peroxide + (S)-3-methyl-2-oxovalerate | intracellular | 1.4.3.2 | BM28_B0637 | -
MNXR14818_i: L-Valine:NAD+ oxidoreductase(deaminating) | H(+) + NADH(2-) + NH4(+) + 3-methyl-2-oxobutanoate <-> L-valine zwitterion + H2O + NAD(+) | intracellular | 1.4.1.23, 1.4.1.9 | BM28_B0637 | -
MNXR6030_i: L-Alanine:3-oxopropanoate aminotransferase | L-alanine zwitterion + (S)-methylmalonate semialdehyde <-> (S)-3-aminoisobutyric acid zwitterion + pyruvate | intracellular | 2.6.1.18 | BM28_B0893 | -
MNXR5605_i: 3-Hydroxyisopentyl-CoA hydro-lyase | H2O + 3-methylbut-2-enoyl-CoA <-> 3-hydroxyisovaleryl-CoA | intracellular | 4.2.1.17 | BM28_A2172 or BM28_B0761 | -
MNXR54968_i: 3-methylbutanoyl-CoA:(acceptor) 2,3-oxidoreductase | H(+) + isovaleryl-CoA + FAD <-> H(+) + FADH2 + 3-methylbut-2-enoyl-CoA | intracellular | 1.3.8.4, 1.3.8.7, 1.3.99.10, 1.3.99.3 | BM28_A0019 | -
MNXR3604_i: (R)-Methylmalonyl-CoA CoA-carbonylmutase | succinyl-CoA(5-) <-> (R)-methylmalonyl-CoA(5-) | intracellular | 5.4.99.2 | BM28_A1197 | -
MNXR3601_i: Methylmalonyl-CoA epimerase | (R)-methylmalonyl-CoA(5-) <-> (S)-methylmalonyl-CoA(5-) | intracellular | 5.1.99.1 | BM28_A0830 | -
MNXR32870_i: (S)-3-Hydroxyisobutyryl-CoA hydro-lyase | H2O + methacrylyl-CoA <-> (S)-3-hydroxyisobutyryl-CoA | intracellular | 4.2.1.17 | BM28_A2172 or BM28_B0761 | -